One subsystem of L_lactis_3A (DriesClose/Validation-PaRMMoSaHN), a genome-scale metabolic model of an organism or community that the file does not name: 5 reactions and 4 genes.

- NAD + 1,2-Ethanediol ⇌ H+ + NADH + Glycolaldehyde in the cytosol. 1,2-Ethanediol:NAD+ oxidoreductase (EC 1.1.1.77), encoded by EABAIN_11850.
- NAD + 1,2-Propanediol ⇌ H+ + NADH + L-Lactaldehyde in the cytosol. Propane-1,2-diol:NAD+ oxidoreductase (EC 1.1.1.77), encoded by EABAIN_11850.
- NAD + (2S)-propane-1,2-diol ⇌ H+ + NADH + L-Lactaldehyde in the cytosol. (S)-Propane-1,2-diol:NAD+ oxidoreductase (EC 1.1.1.77), encoded by EABAIN_11850.
- NAD + (R)-1,2-Propanediol ⇌ H+ + NADH + D-Lactaldehyde in the cytosol. (R)-Propane-1,2-diol:NAD+ oxidoreductase (EC 1.1.1.77), encoded by EABAIN_11850.
- NAD + D-Lactaldehyde ⇌ H+ + NADH + 2-Oxopropanal in the cytosol. (R)-Lactaldehyde:NAD+ oxidoreductase (EC 1.1.1.78), encoded by EABAIN_01540 or EABAIN_01890 or EABAIN_10490.

Genes: EABAIN_11850, EABAIN_01540, EABAIN_01890, EABAIN_10490

Subsystem: methylglyoxal degradation VI